# Carbon metabolism - Marinobacter sp. CA1
KEGG pathway maca01200
Organism: Marinobacter sp. CA1 (Prokaryotes > Bacteria > other Gammaproteobacteria > Marinobacter)
Projected from a reference pathway through KEGG orthologs, so not all of it need apply to this organism.
Only part of this genome's gene assignments is listed here.
Class: Pathway map

Carbon metabolism is the most basic aspect of life. This map presents an overall view of central carbon metabolism, where the number of carbons is shown for each compound denoted by a circle, excluding a cofactor (CoA, CoM, THF, or THMPT) that is replaced by an asterisk. The map contains carbon utilization pathways of glycolysis (map00010), pentose phosphate pathway (map00030), and citrate cycle (map00020), and six known carbon fixation pathways (map00710 and map00720) as well as some pathways of methane metabolism (map00680). The six carbon fixation pathways are: (1) reductive pentose phosphate cycle (Calvin cycle) in plants and cyanobacteria that perform oxygenic photosynthesis, (2) reductive citrate cycle in photosynthetic green sulfur bacteria and some chemolithoautotrophs, (3) 3-hydroxypropionate bi-cycle in photosynthetic green nonsulfur bacteria, two variants of 4-hydroxybutyrate pathways in Crenarchaeota called (4) hydroxypropionate-hydroxybutyrate cycle and (5) dicarboxylate-hydroxybutyrate cycle, and (6) reductive acetyl-CoA pathway in methanogenic bacteria.

## Pentose phosphate pathway, non-oxidative phase, fructose-6P => ribose-5P (module M00007, complete in this genome)
1. D-Fructose 6-phosphate + D-Glyceraldehyde 3-phosphate <=> D-Erythrose 4-phosphate + D-Xylulose 5-phosphate (R01067, EC 2.2.1.1). Catalysed by transketolase: tkt (J2887_04715).
2. D-Erythrose 4-phosphate + D-Fructose 6-phosphate <=> Sedoheptulose 7-phosphate + D-Glyceraldehyde 3-phosphate. Sedoheptulose 7-phosphate + D-Glyceraldehyde 3-phosphate <=> D-Erythrose 4-phosphate + D-Fructose 6-phosphate (R08575, EC 2.2.1.2). Catalysed by transaldolase: tal (J2887_08345).
3. Sedoheptulose 7-phosphate + D-Glyceraldehyde 3-phosphate <=> D-Ribose 5-phosphate + D-Xylulose 5-phosphate (R01641, EC 2.2.1.1). Catalysed by transketolase: tkt.
4. D-Xylulose 5-phosphate <=> D-Ribulose 5-phosphate. D-Ribulose 5-phosphate <=> D-Xylulose 5-phosphate (R01529, EC 5.1.3.1). Catalysed by ribulose-phosphate 3-epimerase: rpe (J2887_02350).
5. D-Ribulose 5-phosphate <=> D-Ribose 5-phosphate. D-Ribose 5-phosphate <=> D-Ribulose 5-phosphate (R01056, EC 5.3.1.6). Catalysed by ribose 5-phosphate isomerase A: rpiA (J2887_17880).

## Methylcitrate cycle (module M00982, complete in this genome)
1. Oxaloacetate + Propanoyl-CoA <=> 2-Methylcitrate. 2-Methylcitrate + CoA <=> Propanoyl-CoA + Oxaloacetate + H2O (R00931, EC 2.3.3.5). Catalysed by 2-methylcitrate synthase: prpC (J2887_11265).
2. 2-Methylcitrate => 2-Methyl-trans-aconitate. 2-Methylcitrate <=> 2-Methyl-trans-aconitate + H2O (R11263, EC 4.2.1.117). Catalysed by 2-methylcitrate dehydratase (2-methyl-trans-aconitate forming): acnD (J2887_11260).
3. 2-Methyl-trans-aconitate <=> (Z)-But-2-ene-1,2,3-tricarboxylate (R11264, EC 5.3.3.-). Catalysed by 2-methylaconitate isomerase: prpF (J2887_11255).
4. (Z)-But-2-ene-1,2,3-tricarboxylate <=> (2S,3R)-3-Hydroxybutane-1,2,3-tricarboxylate. (2S,3R)-3-Hydroxybutane-1,2,3-tricarboxylate <=> (Z)-But-2-ene-1,2,3-tricarboxylate + H2O (R04425, EC 4.2.1.99). Catalysed by aconitate hydratase A / 2-methylisocitrate dehydratase: acnA (J2887_18940).
5. (2S,3R)-3-Hydroxybutane-1,2,3-tricarboxylate <=> Succinate. (2S,3R)-3-Hydroxybutane-1,2,3-tricarboxylate <=> Pyruvate + Succinate (R00409, EC 4.1.3.30). Catalysed by methylisocitrate lyase: prpB (J2887_11270).
6. Succinate <=> Fumarate. Quinone + Succinate <=> Hydroquinone + Fumarate (R02164, EC 1.3.5.1). Catalysed by succinate dehydrogenase flavoprotein subunit: J2887_11980; succinate dehydrogenase cytochrome b subunit: sdhC (J2887_11990); succinate dehydrogenase membrane anchor subunit: sdhD (J2887_11985).
7. Fumarate <=> (S)-Malate. (S)-Malate <=> Fumarate + H2O (R01082, EC 4.2.1.2). Catalysed by fumarate hydratase, class II: J2887_20230.
8. (S)-Malate => Oxaloacetate. Reaction R00342 or R00361.

## Glycolysis, core module involving three-carbon compounds (module M00002, complete in this genome)
1. Glycerone phosphate <=> D-Glyceraldehyde 3-phosphate. D-Glyceraldehyde 3-phosphate <=> Glycerone phosphate (R01015, EC 5.3.1.1). Catalysed by triosephosphate isomerase (TIM): J2887_03045.
2. D-Glyceraldehyde 3-phosphate <=> 3-Phospho-D-glyceroyl phosphate. D-Glyceraldehyde 3-phosphate + Orthophosphate + NAD+ <=> 3-Phospho-D-glyceroyl phosphate + NADH + H+ (R01061, EC 1.2.1.12). Catalysed by glyceraldehyde 3-phosphate dehydrogenase (phosphorylating): J2887_08280.
3. 3-Phospho-D-glyceroyl phosphate <=> 3-Phospho-D-glycerate. Reaction R01512.
4. 3-Phospho-D-glycerate <=> 2-Phospho-D-glycerate. Reaction R01518.
5. 2-Phospho-D-glycerate <=> Phosphoenolpyruvate. 2-Phospho-D-glycerate <=> Phosphoenolpyruvate + H2O (R00658, EC 4.2.1.11). Catalysed by enolase 1/2/3: eno (J2887_13165).
6. Phosphoenolpyruvate => Pyruvate. ATP + Pyruvate <=> ADP + Phosphoenolpyruvate (R00200, EC 2.7.1.40). Catalysed by pyruvate kinase: pyk (J2887_12470).

## Serine biosynthesis, glycerate-3P => serine (module M00020, complete in this genome)
1. 3-Phospho-D-glycerate => 3-Phosphonooxypyruvate. 3-Phospho-D-glycerate + NAD+ <=> 3-Phosphonooxypyruvate + NADH + H+ (R01513, EC 1.1.1.95). Catalysed by D-3-phosphoglycerate dehydrogenase / 2-oxoglutarate reductase: serA (J2887_06960).
2. 3-Phosphonooxypyruvate => O-Phospho-L-serine. O-Phospho-L-serine + 2-Oxoglutarate <=> 3-Phosphonooxypyruvate + L-Glutamate (R04173, EC 2.6.1.52). Catalysed by phosphoserine aminotransferase: serC (J2887_12410).
3. O-Phospho-L-serine => L-Serine. O-Phospho-L-serine + H2O <=> L-Serine + Orthophosphate (R00582, EC 3.1.3.3). Catalysed by phosphoserine phosphatase: serB (J2887_07235); phosphoserine / homoserine phosphotransferase: thrH (J2887_10890).

## Citrate cycle, first carbon oxidation, oxaloacetate => 2-oxoglutarate (module M00010, complete in this genome)
1. Oxaloacetate + Acetyl-CoA <=> Citrate. Citrate + CoA <=> Acetyl-CoA + H2O + Oxaloacetate (R00351, EC 2.3.3.1, 2.3.3.5). Catalysed by citrate synthase: gltA (J2887_11995); 2-methylcitrate synthase: prpC.
2. Citrate => Isocitrate. Citrate <=> cis-Aconitate + H2O (R01325, EC 4.2.1.3). Catalysed by aconitate hydratase A / 2-methylisocitrate dehydratase: acnA. Then: Isocitrate <=> cis-Aconitate + H2O (R01900, EC 4.2.1.3). Catalysed by aconitate hydratase A / 2-methylisocitrate dehydratase: acnA. Alternatively: Citrate <=> Isocitrate (R01324, EC 4.2.1.3). Catalysed by aconitate hydratase A / 2-methylisocitrate dehydratase: acnA.
3. Isocitrate => 2-Oxoglutarate. Reaction R01899 then R00268 or R00267 or R00709.

## Entner-Doudoroff pathway, glucose-6P => glyceraldehyde-3P + pyruvate (module M00008, complete in this genome)
1. beta-D-Glucose 6-phosphate => D-Glucono-1,5-lactone 6-phosphate. beta-D-Glucose 6-phosphate + NADP+ <=> D-Glucono-1,5-lactone 6-phosphate + NADPH + H+ (R02736, EC 1.1.1.363, 1.1.1.49). Catalysed by glucose-6-phosphate 1-dehydrogenase: zwf (J2887_12485).
2. D-Glucono-1,5-lactone 6-phosphate => 6-Phospho-D-gluconate. D-Glucono-1,5-lactone 6-phosphate + H2O <=> 6-Phospho-D-gluconate (R02035, EC 3.1.1.31). Catalysed by 6-phosphogluconolactonase: pgl (J2887_12480).
3. 6-Phospho-D-gluconate => 2-Dehydro-3-deoxy-6-phospho-D-gluconate. Reaction R02036.
4. 2-Dehydro-3-deoxy-6-phospho-D-gluconate <=> D-Glyceraldehyde 3-phosphate + Pyruvate. Reaction R05605.

## Pentose phosphate pathway (Pentose phosphate cycle) (module M00004, partly present)
1. beta-D-Glucose 6-phosphate => D-Glucono-1,5-lactone 6-phosphate. Reaction R02736 (zwf), as in step 1 of module M00008. Alternatively: beta-D-Glucose 6-phosphate + NAD+ <=> D-Glucono-1,5-lactone 6-phosphate + NADH + H+ (R10907, EC 1.1.1.363). Catalysed by glucose-6-phosphate 1-dehydrogenase: zwf.
2. D-Glucono-1,5-lactone 6-phosphate => 6-Phospho-D-gluconate. Reaction R02035 (pgl), as in step 2 of module M00008.
3. 6-Phospho-D-gluconate => D-Ribulose 5-phosphate. Reaction R01528 or R10221.
4. D-Ribulose 5-phosphate <=> D-Xylulose 5-phosphate. Reaction R01529 (rpe), as in step 4 of module M00007.
5. From the product of step 3: D-Ribulose 5-phosphate <=> D-Ribose 5-phosphate. Reaction R01056 (rpiA), as in step 5 of module M00007.
6. D-Ribose 5-phosphate + D-Xylulose 5-phosphate <=> Sedoheptulose 7-phosphate + D-Glyceraldehyde 3-phosphate. Reaction R01641 (tkt), as in step 3 of module M00007.
7. Sedoheptulose 7-phosphate + D-Glyceraldehyde 3-phosphate <=> D-Erythrose 4-phosphate + D-Fructose 6-phosphate. Reaction R08575 (tal), as in step 2 of module M00007.
8. D-Erythrose 4-phosphate + D-Xylulose 5-phosphate <=> D-Fructose 6-phosphate + D-Glyceraldehyde 3-phosphate. Reaction R01067 (tkt), as in step 1 of module M00007.
9. D-Fructose 6-phosphate <=> alpha-D-Glucose 6-phosphate. alpha-D-Glucose 6-phosphate <=> D-Fructose 6-phosphate (R13199, EC 5.3.1.9). Catalysed by glucose-6-phosphate isomerase: pgi (J2887_18340).
10. alpha-D-Glucose 6-phosphate <=> beta-D-Glucose 6-phosphate (R02739, EC 5.3.1.9). Catalysed by glucose-6-phosphate isomerase: pgi.

## Reductive pentose phosphate cycle (Calvin cycle) (module M00165, partly present)
1. CO2 + D-Ribulose 1,5-bisphosphate => 3-Phospho-D-glycerate. Reaction R00024.
2. 3-Phospho-D-glycerate <=> 3-Phospho-D-glyceroyl phosphate. Reaction R01512.
3. 3-Phospho-D-glyceroyl phosphate <=> D-Glyceraldehyde 3-phosphate. Reaction R01061 (J2887_08280), as in step 2 of module M00002.
4. D-Glyceraldehyde 3-phosphate <=> Glycerone phosphate. Reaction R01015 (J2887_03045), as in step 1 of module M00002.
5. D-Glyceraldehyde 3-phosphate + Glycerone phosphate <=> D-Fructose 1,6-bisphosphate. D-Fructose 1,6-bisphosphate <=> Glycerone phosphate + D-Glyceraldehyde 3-phosphate (R01068, EC 4.1.2.13). Catalysed by fructose-bisphosphate aldolase, class I: J2887_12650; fructose-bisphosphate aldolase, class II: J2887_04730.
6. D-Fructose 1,6-bisphosphate => D-Fructose 6-phosphate. Reaction R00762.
7. D-Fructose 6-phosphate + D-Glyceraldehyde 3-phosphate <=> D-Erythrose 4-phosphate + D-Xylulose 5-phosphate. Reaction R01067 (tkt), as in step 1 of module M00007.
8. D-Erythrose 4-phosphate + Glycerone phosphate => Sedoheptulose 1,7-bisphosphate. Sedoheptulose 1,7-bisphosphate <=> Glycerone phosphate + D-Erythrose 4-phosphate (R01829, EC 4.1.2.13). Catalysed by fructose-bisphosphate aldolase, class I: J2887_12650; fructose-bisphosphate aldolase, class II: J2887_04730.
9. From the product of step 7: D-Erythrose 4-phosphate + D-Fructose 6-phosphate <=> Sedoheptulose 7-phosphate + D-Glyceraldehyde 3-phosphate. Reaction R08575 (tal), as in step 2 of module M00007.
10. From the product of step 8: Sedoheptulose 1,7-bisphosphate => Sedoheptulose 7-phosphate. Reaction R01845.
11. Sedoheptulose 7-phosphate + D-Glyceraldehyde 3-phosphate <=> D-Ribose 5-phosphate + D-Xylulose 5-phosphate. Reaction R01641 (tkt), as in step 3 of module M00007.
12. D-Ribose 5-phosphate <=> D-Ribulose 5-phosphate. Reaction R01056 (rpiA), as in step 5 of module M00007.
13. From the product of step 11: D-Xylulose 5-phosphate <=> D-Ribulose 5-phosphate. Reaction R01529 (rpe), as in step 4 of module M00007.
14. D-Ribulose 5-phosphate => D-Ribulose 1,5-bisphosphate. Reaction R01523.

## C4-dicarboxylic acid cycle, phosphoenolpyruvate carboxykinase type (module M00170, partly present)
1. Phosphoenolpyruvate => Oxaloacetate. Orthophosphate + Oxaloacetate <=> H2O + Phosphoenolpyruvate + CO2 (R00345, EC 4.1.1.31). Catalysed by phosphoenolpyruvate carboxylase: ppc (J2887_15785).
2. Oxaloacetate <=> L-Aspartate. Reaction R00355.
3. L-Aspartate <=> Oxaloacetate. Reaction R00355.
4. Oxaloacetate => Phosphoenolpyruvate. ATP + Oxaloacetate <=> ADP + Phosphoenolpyruvate + CO2 (R00341, EC 4.1.1.49). Catalysed by phosphoenolpyruvate carboxykinase (ATP): J2887_19205.

## Further reactions
  Acetyl-CoA => Malonyl-CoA. ATP + Acetyl-CoA + HCO3- <=> ADP + Orthophosphate + Malonyl-CoA (R00742, EC 6.4.1.2). Catalysed by acetyl-CoA carboxylase, biotin carboxylase subunit: accC (J2887_02750).
  3-Hydroxypropionyl-CoA => Propenoyl-CoA. 3-Hydroxypropionyl-CoA <=> Propenoyl-CoA + H2O (R03045, EC 4.2.1.17). Catalysed by 3-hydroxyacyl-CoA dehydrogenase / enoyl-CoA hydratase / 3-hydroxybutyryl-CoA epimerase: J2887_13385; 3-hydroxyacyl-CoA dehydrogenase / enoyl-CoA hydratase / 3-hydroxybutyryl-CoA epimerase / enoyl-CoA isomerase: fadB (J2887_12015).
  Crotonoyl-CoA <=> (S)-3-Hydroxybutanoyl-CoA. (S)-3-Hydroxybutanoyl-CoA <=> Crotonoyl-CoA + H2O (R03026, EC 4.2.1.17). Catalysed by 3-hydroxyacyl-CoA dehydrogenase / enoyl-CoA hydratase / 3-hydroxybutyryl-CoA epimerase: J2887_13385; 3-hydroxyacyl-CoA dehydrogenase / enoyl-CoA hydratase / 3-hydroxybutyryl-CoA epimerase / enoyl-CoA isomerase: fadB.
  (S)-3-Hydroxybutanoyl-CoA <=> Acetoacetyl-CoA. (S)-3-Hydroxybutanoyl-CoA + NAD+ <=> Acetoacetyl-CoA + NADH + H+ (R01975, EC 1.1.1.35). Catalysed by 3-hydroxyacyl-CoA dehydrogenase / enoyl-CoA hydratase / 3-hydroxybutyryl-CoA epimerase: J2887_13385; 3-hydroxyacyl-CoA dehydrogenase / enoyl-CoA hydratase / 3-hydroxybutyryl-CoA epimerase / enoyl-CoA isomerase: fadB.
  Succinate <=> Succinyl-CoA. ATP + Succinate + CoA <=> ADP + Orthophosphate + Succinyl-CoA (R00405, EC 6.2.1.5). Catalysed by succinyl-CoA synthetase alpha subunit: sucD (J2887_11950); succinyl-CoA synthetase beta subunit: sucC (J2887_11955).
  Acetoacetyl-CoA <=> (R)-3-Hydroxybutanoyl-CoA. (R)-3-Hydroxybutanoyl-CoA + NADP+ <=> Acetoacetyl-CoA + NADPH + H+ (R01977, EC 1.1.1.36). Catalysed by acetoacetyl-CoA reductase: phbB (J2887_07495).
  Pyruvate => Oxaloacetate. ATP + Pyruvate + HCO3- <=> ADP + Orthophosphate + Oxaloacetate (R00344, EC 6.4.1.1). Catalysed by pyruvate carboxylase subunit B: oadA (J2887_14430).
  Glycine => L-Serine. 5,10-Methylenetetrahydrofolate + Glycine + H2O <=> Tetrahydrofolate + L-Serine (R00945, EC 2.1.2.1). Catalysed by glycine hydroxymethyltransferase: J2887_00985.
  Glycine => Ammonia. Glycine + Tetrahydrofolate + NAD+ <=> 5,10-Methylenetetrahydrofolate + Ammonia + CO2 + NADH + H+ (R01221, EC 1.4.1.27). Catalysed by glycine cleavage system H protein: gcvH (J2887_17330).
  Acetyl phosphate <=> Acetyl-CoA. Acetyl-CoA + Orthophosphate <=> CoA + Acetyl phosphate (R00230, EC 2.3.1.8). Catalysed by phosphate acetyltransferase: pta (J2887_12140).
  Acetate => Acetyl-CoA. ATP + Acetate + CoA <=> AMP + Diphosphate + Acetyl-CoA (R00235, EC 6.2.1.1). Catalysed by acetyl-CoA synthetase: J2887_16135.
  Formate + Tetrahydrofolate => 10-Formyltetrahydrofolate. Tetrahydrofolate + Formate + ATP <=> ADP + Orthophosphate + 10-Formyltetrahydrofolate (R00943, EC 6.3.4.3). Catalysed by formate--tetrahydrofolate ligase: J2887_16360.
  10-Formyltetrahydrofolate => 5,10-Methenyltetrahydrofolate. 5,10-Methenyltetrahydrofolate + H2O <=> 10-Formyltetrahydrofolate + H+ (R01655, EC 3.5.4.9). Catalysed by methylenetetrahydrofolate dehydrogenase (NADP+) / methenyltetrahydrofolate cyclohydrolase: folD (J2887_11395).
  5,10-Methenyltetrahydrofolate => 5,10-Methylenetetrahydrofolate. 5,10-Methylenetetrahydrofolate + NADP+ <=> 5,10-Methenyltetrahydrofolate + NADPH (R01220, EC 1.5.1.5). Catalysed by methylenetetrahydrofolate dehydrogenase (NADP+) / methenyltetrahydrofolate cyclohydrolase: folD.
  Pyruvate => Acetyl-CoA. Pyruvate + CoA + NAD+ <=> Acetyl-CoA + CO2 + NADH + H+ (R00209, EC 1.2.1.104). Catalysed by pyruvate dehydrogenase E1 component: aceE (J2887_03175); pyruvate dehydrogenase E2 component (dihydrolipoyllysine-residue acetyltransferase): aceF (J2887_03180).
  2-Oxoglutarate => Succinyl-CoA. 2-Oxoglutarate + CoA + NAD+ <=> Succinyl-CoA + CO2 + NADH + H+ (R08549, EC 1.2.1.105). Catalysed by 2-oxoglutarate dehydrogenase E2 component (dihydrolipoamide succinyltransferase): odhB (J2887_11965).
  alpha-D-Glucose 6-phosphate <=> beta-D-Fructose 6-phosphate (R02740, EC 5.3.1.9). Catalysed by glucose-6-phosphate isomerase: pgi.
  L-Serine => Ammonia + Pyruvate. L-Serine <=> Pyruvate + Ammonia (R00220, EC 4.3.1.19). Catalysed by threonine dehydratase: ilvA (J2887_17875).
  Formaldehyde => Formate. S-Formylglutathione + H2O <=> Formate + Glutathione (R00527, EC 3.1.2.12). Catalysed by S-formylglutathione hydrolase: fghA (J2887_08775).

## Modules complete in this genome
  Serine biosynthesis, glycerate-3P => serine (M00020)
  Citrate cycle, first carbon oxidation, oxaloacetate => 2-oxoglutarate (M00010)
  Citrate cycle, second carbon oxidation, 2-oxoglutarate => oxaloacetate (M00011)
  Glycolysis, core module involving three-carbon compounds (M00002)
  Pentose phosphate pathway, non-oxidative phase, fructose-6P => ribose-5P (M00007)
  Entner-Doudoroff pathway, glucose-6P => glyceraldehyde-3P + pyruvate (M00008)
  Phosphate acetyltransferase-acetate kinase pathway, acetyl-CoA => acetate (M00579)
  Methylcitrate cycle (M00982)
